One subsystem of Gut microbiome atlas model msp_0479, a genome-scale metabolic model of [Eubacterium] sp. Marseille-P5640 (metagenomic species pangenome msp_0479): 21 reactions.
The model file names no subsystems; reactions are grouped by the subsystem or pathway that their identifiers have in BiGG, VMH, KEGG or MetaCyc, so a group may be only a fragment of its pathway.

1. UDPglucose 4-epimerase, EC 5.1.3.2
   UDP-glucose ⇌ UDP-galactose  (cytosol)

2. UDP-D-galactopyranose furanomutase, EC 5.4.99.9
   UDP-galactose ⇌ UDP-D-galacto-1,4-furanose  (cytosol)

3. Galactosylglycerol galactohydrolase, EC 3.2.1.22
   H2O + Galactosylglycerol → Glycerol + Galactose  (cytosol)

4. 1-alpha-D-Galactosyl-myo-inositol galactohydrolase, EC 3.2.1.22
   H2O + Galactinol → Galactose + L-Inositol  (cytosol)

5. Epimelibiose galactohydrolase, EC 3.2.1.22
   H2O + Epimelibiose → Galactose + D-Mannose  (cytosol)

6. Melibiitol galactohydrolase, EC 3.2.1.22
   H2O + Melibiitol → Galactose + Sorbitol  (cytosol)

7. D-Galactose 6-phosphate ketol-isomerase, EC 5.3.1.26
   6-Phospho-D-galactose ⇌ D-Tagatose 6-phosphate  (cytosol)

8. ATP:D-tagatose-6-phosphate 1-phosphotransferase, EC 2.7.1.11, 2.7.1.144, 2.7.1.145, 2.7.1.56
   ATP + D-Tagatose 6-phosphate → ADP + D-Tagatose 1,6-biphosphate  (cytosol)

9. D-Tagatose 1,6-bisphosphate triosephosphate lyase, EC 4.1.2.40
   D-Tagatose 1,6-biphosphate ⇌ Glycerone-phosphate + Glyceraldehyde3-phosphate  (cytosol)

10. ITP:D-Tagatose 6-phosphate 1-phosphotransferase, EC 2.7.1.11
   ITP + D-Tagatose 6-phosphate ⇌ IDP + D-Tagatose 1,6-biphosphate  (cytosol)

11. CTP:D-Tagatose 6-phosphate 1-phosphotransferase, EC 2.7.1.11
   CTP + D-Tagatose 6-phosphate → CDP + D-Tagatose 1,6-biphosphate  (cytosol)

12. UTP:D-Tagatose 6-phosphate 1-phosphotransferase, EC 2.7.1.11
   UTP + D-Tagatose 6-phosphate → UDP + D-Tagatose 1,6-biphosphate  (cytosol)

13. rxn11877, EC 5.3.1.-
   H2O + D-Galactosamine 6-phosphate ⇌ NH3 + D-Tagatose 6-phosphate  (cytosol)

14. a-galactosidase (stachyose), EC 3.2.1.22
   H2O + Stachyose → Galactose + Melitose  (cytosol)

15. Raffinose galactohydrolase, EC 3.2.1.22
   H2O + Melitose → Sucrose + Galactose  (cytosol)

16. alpha-D-Glucoside glucohydrolase, EC 3.2.1.20, 3.2.1.26, 3.2.1.48
   H2O + Sucrose → D-Glucose + D-Fructose  (cytosol)

17. rxn03838, EC 3.2.1.22
   H2O + Manninotriose → Galactose + Melibiose  (cytosol)

18. alpha-D-Glucoside glucohydrolase, EC 3.2.1.20, 3.2.1.22
   H2O + Melibiose → D-Glucose + Galactose  (cytosol)

19. Protein-N(pai)-phosphohistidine:sugar N(pai)-phosphotransferase, EC 2.7.1.69
   H+ + LACT + Protein N-pros-phosphohistidine → Lactose-6-phosphate + Protein histidine  (cytosol)

20. Protein-N(pai)-phosphohistidine:N-Acetyl-D-galactosamine, EC 2.7.1.69
   H+ + N-Acetyl-D-chondrosamine + Protein N-pros-phosphohistidine → N-Acetyl-D-galactosamine 6-phosphate + Protein histidine  (cytosol)

21. Protein-N(pai)-phosphohistidine:D-Galactosamine, EC 2.7.1.69
   H+ + D-Chondrosamine + Protein N-pros-phosphohistidine → D-Galactosamine 6-phosphate + Protein histidine  (cytosol)

Subsystem: Galactose metabolism